Bacteroides dorei DSM 17855 (cgj-tang/MAMBO_MCMC_run): NAD Metabolism
Organism: Phocaeicola dorei DSM 17855
5 reactions and 7 genes.
The model file names no subsystems; reactions are grouped by the subsystem or pathway that their identifiers have in BiGG, VMH, KEGG or MetaCyc, so a group may be only a fragment of its pathway.

1. L-aspartate oxidase (ASPO7), EC 1.4.3.16
   L-aspartate(1-) + FMN → Reduced FMN + proton + Iminoaspartate  (cytosol)
   Genes: 483217.6.peg.2054 [g147]

2. NAD synthase (glutamine-hydrolysing) (NADS2), EC 6.3.5.1
   ATP + Deamino-NAD+ + L-glutamine + Water → AMP + L-glutamate(1-) + proton + Nicotinamide adenine dinucleotide + Diphosphate  (cytosol)
   Genes: 0000000.0.peg.3509 [g508]

3. Nicotinate D-ribonucleotide phosphohydrolase (NT5C), EC 3.1.3.5
   Water + Nicotinate D-ribonucleotide → Nicotinate D-ribonucleoside + hydrogenphosphate  (cytosol)
   Genes: 0000000.0.peg.4049 [g3] or (0000000.0.peg.413 [g518] and 0000000.0.peg.414 [g519])

4. nucleotide phosphatase (NP1_r), EC 2.4.2.1
   proton + Nicotinate + alpha-D-Ribose 1-phosphate ⇌ Nicotinate D-ribonucleoside + hydrogenphosphate  (cytosol)
   Genes: 0000000.0.peg.1341 [g257] or 0000000.0.peg.1790 [g258]

5. purine-nucleoside phosphorylase (PNP), EC 3.4.2.1
   hydrogenphosphate + N-Ribosylnicotinamide ⇌ proton + Nicotinamide + alpha-D-Ribose 1-phosphate  (cytosol)
   Genes: 0000000.0.peg.1341 [g257] or 0000000.0.peg.1790 [g258]